Carbon fixation pathways in prokaryotes in Escherichia coli 'BL21-Gold(DE3)pLysS AG'
Subsystem of Path2Models BMID000000141637, a genome-scale metabolic model of Escherichia coli 'BL21-Gold(DE3)pLysS AG'. It holds 28 reactions and 64 genes.
The model assigns no subsystems; reactions are grouped by the KEGG pathway of their KEGG reaction, so a group may be only a fragment of its pathway. Arrows are two-way because the pipeline did not curate directions.

reaction | equation | compartment | EC | gene rule | PMID
MNXR4958_i: Succinate:CoA ligase (ADP-forming) | ADP + phosphate + succinyl-CoA(5-) <=> CoA + succinate(2-) + ATP | intracellular | 6.2.1.4, 6.2.1.5 | ECBD_2932 or ECBD_2933 | -
MNXR55430_i: Succinate:(acceptor) oxidoreductase | H(+) + succinate(2-) + FAD <=> H(+) + FADH2 + fumarate(2-) | intracellular | 1.3.5.1, 1.3.99.1 | ECBD_2936 or ECBD_2937 or ECBD_2938 or ECBD_2939 or ECBD_3875 or ECBD_3876 or ECBD_3877 or ECBD_3878 | -
MNXR2338_i: (S)-malate hydro-lyase (fumarate-forming) | H2O + fumarate(2-) <=> (S)-malate | intracellular | 4.2.1.2 | ECBD_2034 or ECBD_2035 or ECBD_3909 | -
MNXR3464_i: (S)-malate:NAD+ oxidoreductase | H(+) + NADH(2-) + oxaloacetate <=> NAD(+) + (S)-malate | intracellular | 1.1.1.299, 1.1.1.37, 1.1.1.38 | ECBD_0511 | -
MNXR14596_i: succinyl-CoA:malate CoA-transferase | succinyl-CoA(5-) + (S)-malate <=> (S)-malyl-CoA + succinate(2-) | intracellular | 2.8.3.- | ECBD_2932 or ECBD_2933 | -
MNXR2899_i: (S)-3-Hydroxybutanoyl-CoA:NAD+ oxidoreductase | H(+) + NADH(2-) + acetoacetyl-CoA(4-) <=> (S)-3-hydroxybutanoyl-CoA(4-) + NAD(+) | intracellular | 1.1.1.157, 1.1.1.211, 1.1.1.35 | ECBD_1319 or ECBD_4179 | -
MNXR1863_i: (S)-3-Hydroxybutanoyl-CoA hydro-lyase | H2O + crotonoyl-CoA(4-) <=> (S)-3-hydroxybutanoyl-CoA(4-) | intracellular | 4.2.1.-, 4.2.1.116, 4.2.1.17, 4.2.1.55 | ECBD_1319 or ECBD_4179 | -
MNXR3644_i: 5-methyltetrahydrofolate:NAD+ oxidoreductase | H(+) + NADH(2-) + (6R)-5,10-methylenetetrahydrofolate <=> 5-methyltetrahydrofolate(2-) + NAD(+) | intracellular | 1.5.1.20 | ECBD_4082 | -
MNXR30609_i: isocitrate hydro-lyase (cis-aconitate-forming) | H2O + cis-aconitate(3-) <=> isocitrate(3-) | intracellular | 4.2.1.3 | ECBD_2343 or ECBD_3501 | -
MNXR31729_i: Isocitrate:NADP+ oxidoreductase (decarboxylating) | CO(2) + 2-oxoglutarate + NADPH <=> NADP(+) + isocitrate(3-) | intracellular | 1.1.1.42 | ECBD_2463 | -
MNXR8993_i: 3-hydroxypropionate:NADP+ oxidoreductase | H(+) + 3-oxopropanoate + NADPH <=> NADP(+) + 3-hydroxypropanoate | intracellular | 1.1.1.-, 1.1.1.298 | ECBD_2100 or ECBD_2586 | -
MNXR3642_i: 5,10-methylenetetrahydrofolate:NADP+ oxidoreductase | (6R)-5,10-methylenetetrahydrofolate + NADP(+) <=> (6R)-5,10-methenyltetrahydrofolate + NADPH | intracellular | 1.5.1.5 | ECBD_3129 | -
MNXR3641_i: 5,10-Methenyltetrahydrofolate 5-hydrolase (decyclizing) | H2O + (6R)-5,10-methenyltetrahydrofolate <=> H(+) + 10-formyltetrahydrofolate(2-) | intracellular | 3.5.4.9, 6.3.4.3 | ECBD_3129 | -
MNXR2319_i: Formate:tetrahydrofolate ligase (ADP-forming) | ATP + formate + (6S)-5,6,7,8-tetrahydrofolate <=> 10-formyltetrahydrofolate(2-) + ADP + phosphate | intracellular | 3.5.4.9, 6.3.4.3 | ECBD_1188 or ECBD_1790 or ECBD_4026 | -
MNXR6148_i: formate:NADP+ oxidoreductase | formate + NADP(+) <=> CO(2) + NADPH | intracellular | 1.2.1.2, 1.2.1.43 | ECBD_2163 or ECBD_2164 or ECBD_2165 or ECBD_3952 or ECBD_3953 or ECBD_4131 or ECBD_4132 or ECBD_4133 | -
MNXR4381_i: phosphate:oxaloacetate carboxy-lyase (adding phosphate;phosphoenolpyruvate-forming) | H(+) + oxaloacetate + phosphate <=> CO(2) + H2O + phosphoenolpyruvate | intracellular | 4.1.1.31 | ECBD_4068 or ECBD_0342 | -
MNXR56605_i: pyruvate:ferredoxin 2-oxidoreductase (CoA-acetylating) | H(+) + CO(2) + reduced ferredoxin + acetyl-CoA(4-) <=> CoA + oxidized ferredoxin + pyruvate | intracellular | 1.2.7.-, 1.2.7.1 | ECBD_0626 or ECBD_2692 or ECBD_2800 or ECBD_3503 or ECBD_3504 or ECBD_3505 or ECBD_4073 or ECBD_2246 | -
MNXR3972_i: 2-oxoglutarate:ferredoxin oxidoreductase (decarboxylating) | 2 H(+) + CO(2) + 2 reduced ferredoxin + succinyl-CoA(5-) <=> CoA + 2 oxidized ferredoxin + 2-oxoglutarate | intracellular | 1.2.7.3 | ECBD_2934 or ECBD_2935 or ECBD_3503 | -
MNXR4414_i: ATP:pyruvate,water phosphotransferase | H2O + pyruvate + ATP <=> 2 H(+) + AMP + phosphoenolpyruvate + phosphate | intracellular | 2.7.9.2 | ECBD_1944 or ECBD_1784 or ECBD_1969 | -
MNXR443_i: citrate hydro-lyase (cis-aconitate-forming) | H2O + cis-aconitate(3-) <=> citrate | intracellular | 4.2.1.3, 4.2.1.4 | ECBD_2343 or ECBD_3501 | -
MNXR389_i: acetyl-CoA:oxaloacetate C-acetyltransferase [(pro-S)-carboxymethyl-forming, ADP-phosphorylating] | CoA + citrate + ATP <=> acetyl-CoA(4-) + oxaloacetate + ADP + phosphate | intracellular | 2.3.3.8, 4.1.3.6 | ECBD_2941 or ECBD_3035 or ECBD_3036 or ECBD_3037 | -
MNXR453_i: Acetate:CoA ligase (AMP-forming) | diphosphate(3-) + AMP + acetyl-CoA(4-) <=> CoA + acetate + ATP | intracellular | 6.2.1.1 | ECBD_3963 | -
MNXR390_i: ATP:acetate phosphotransferase | acetyl phosphate(2-) + ADP <=> acetate + ATP | intracellular | 2.7.2.1, 2.7.2.15 | ECBD_1363 | -
MNXR341_i: Acetyl-CoA:acetyl-CoA C-acetyltransferase | CoA + acetoacetyl-CoA(4-) <=> 2 acetyl-CoA(4-) | intracellular | 2.3.1.16, 2.3.1.9 | ECBD_0878 or ECBD_1435 | -
MNXR4502_i: acetyl-CoA:phosphate acetyltransferase | CoA + acetyl phosphate(2-) <=> acetyl-CoA(4-) + phosphate | intracellular | 2.3.1.8 | ECBD_1362 or ECBD_1232 | -
MNXR358_i: Acetyl-CoA:carbon-dioxide ligase (ADP-forming) | H(+) + malonyl-CoA(5-) + ADP + phosphate <=> acetyl-CoA(4-) + ATP + bicarbonate | intracellular | 6.4.1.2 | ECBD_0489 or ECBD_0490 or ECBD_1343 or ECBD_3434 | -
MNXR3604_i: (R)-Methylmalonyl-CoA CoA-carbonylmutase | succinyl-CoA(5-) <=> (R)-methylmalonyl-CoA(5-) | intracellular | 5.4.99.2 | ECBD_0821 | -
MNXR4458_i: 3-Hydroxypropionyl-CoA hydro-lyase | H2O + acryloyl-CoA(4-) <=> 3-hydroxypropanoyl-CoA(4-) | intracellular | 4.2.1.116, 4.2.1.17 | ECBD_1319 or ECBD_4179 | -